A KEGG organism pathway
Organism: Pseudonocardia sp. HH130629-09 (Prokaryotes > Bacteria > Actinomycetota > Pseudonocardia)
The steps and any description are KEGG's general ones. This genome's genes are matched to them by orthology.

Reactions:
- L-Tyrosine <=> 3-(4-Hydroxyphenyl)pyruvate. L-Tyrosine + 2-Oxoglutarate <=> 3-(4-Hydroxyphenyl)pyruvate + L-Glutamate (R00734, EC 2.6.1.9). Catalysed by histidinol-phosphate aminotransferase: XF36_15070, XF36_15520, XF36_24200, XF36_18885.
- Prephenate => 3-(4-Hydroxyphenyl)pyruvate. Prephenate + NAD+ <=> 3-(4-Hydroxyphenyl)pyruvate + CO2 + NADH + H+ (R01728, EC 1.3.1.12). Catalysed by prephenate dehydrogenase: XF36_23615.

The pathway described above: Novobiocin biosynthesis - Pseudonocardia sp. HH130629-09
KEGG pathway pseh00401
Class: Metabolism > Biosynthesis of other secondary metabolites
